One subsystem of Lactobacillus rhamnosus strain Lrh29 (Tjmoutinho/Lactobacillus), a genome-scale metabolic model of Lacticaseibacillus rhamnosus: 5 reactions and 7 genes.
The model file names no subsystems; reactions are grouped by the subsystem or pathway that their identifiers have in BiGG, VMH, KEGG or MetaCyc, so a group may be only a fragment of its pathway.

1. L-cysteinylglycine dipeptidase, EC 3.4.11.1, 3.4.11.2, 3.4.11.23
   H2O + Cys-Gly <-> Glycine + L-Cysteine  (cytosol)
   Genes: 47715_._141_._peg_._1799 or (47715_._141_._peg_._1253 or 47715_._141_._peg_._1701 or 47715_._141_._peg_._2796)

2. L-Glutamate:L-cysteine gamma-ligase (ADP-forming), EC 6.3.2.2
   ATP + L-Glutamate + L-Cysteine -> ADP + Phosphate + H+ + gamma-Glutamylcysteine  (cytosol)
   Genes: 47715_._141_._peg_._2622

3. glutathione gamma-glutamylaminopeptidase, EC 2.3.2.2, 3.4.19.13
   L-Glutamate + Cys-Gly -> H2O + GSH  (cytosol)

4. Glutathione:hydrogen-peroxide oxidoreductase, EC 1.11.1.9
   H2O2 + 2 GSH -> 2 H2O + Oxidized glutathione  (cytosol)
   Genes: 47715_._141_._peg_._2975 or 47715_._141_._peg_._2975

5. Thiosulfate:thiol sulfurtransferase, EC 2.8.1.3
   2 GSH + H2S2O3 <-> H+ + Sulfite + Oxidized glutathione + H2S  (cytosol)
   Genes: 47715_._141_._peg_._2308

Genes: 47715_._141_._peg_._2622, 47715_._141_._peg_._1799, 47715_._141_._peg_._1253, 47715_._141_._peg_._1701, 47715_._141_._peg_._2796, 47715_._141_._peg_._2975, 47715_._141_._peg_._2308

Subsystem: Glutathione metabolism